Unassigned in Roseburia intestinalis
Subsystem of Roseburia intestinalis L1-82 (danielriosgarza/hungerGamesModel), a genome-scale metabolic model of Roseburia intestinalis. It holds 4 reactions and 5 genes.

- proton + Oxaloacetate => carbon dioxide + pyruvate in the cytoplasm. Oxaloacetate Decarboxylase (EC 1.1.1.38, 1.1.1.40, 4.1.1.3), encoded by 536231.75.peg.2222 and 536231.75.peg.2223 and 536231.75.peg.2224.
- ATP + D-glycerate => 3-Phospho-D-glycerate + ADP + proton in the cytoplasm. ATP:(R)-Glycerate 3-Phosphotransferase Ec:2.7.1.31, encoded by 536231.75.peg.3009.
- Isocitrate + Nicotinamide adenine dinucleotide phosphate <=> oxalatosuccinate(3-) + proton + Nicotinamide adenine dinucleotide phosphate - reduced in the cytoplasm. Isocitrate:NADP+ Oxidoreductase (Decarboxylating) Ec:1.1.1.42, encoded by 536231.75.peg.2094.
- oxalatosuccinate(3-) + proton => 2-Oxoglutarate + carbon dioxide in the cytoplasm. Oxalosuccinate:NADP+ Oxidoreductase (Decarboxylating) Ec:1.1.1.42, encoded by 536231.75.peg.2094.

Genes: 536231.75.peg.2222, 536231.75.peg.2223, 536231.75.peg.2224, 536231.75.peg.2094, 536231.75.peg.3009